One subsystem of CAG-269_sp944387495 (ParkinsonLab/Chicken_microbiome), a genome-scale metabolic model of an organism or community that the file does not name: 3 reactions and 1 gene.

1. Deoxyguanosine:orthophosphate ribosyltransferase, EC 2.4.2.2, 2.4.2.4
   Phosphate + Deoxyguanosine ⇌ deoxyribose-1-phosphate + Guanine  (cytosol)
   Genes: k141_460_5234_3948
   KEGG R01969; MetaNetX MNXR103346

2. deoxyuridine:orthophosphate 2-deoxy-D-ribosyltransferase, EC 2.4.2.2, 2.4.2.4
   Phosphate + Deoxyuridine ⇌ Uracil + deoxyribose-1-phosphate  (cytosol)
   Genes: k141_460_5234_3948
   KEGG R02484; MetaNetX MNXR97818

3. Deoxyinosine:orthophosphate ribosyltransferase, EC 2.4.2.2, 2.4.2.4
   Phosphate + Deoxyinosine ⇌ deoxyribose-1-phosphate + HYXN  (cytosol)
   Genes: k141_460_5234_3948
   KEGG R02748; MetaNetX MNXR103348

Subsystem: guanine and guanosine salvage